F3R11 (sirno/niche_expansion_data): Aromatic Compound degradation
Organism: an organism or community that the file does not name
8 reactions and 3 genes.
The model file names no subsystems; reactions are grouped by the subsystem or pathway that their identifiers have in BiGG, VMH, KEGG or MetaCyc, so a group may be only a fragment of its pathway.

1. Benzoylsuccinyl-CoA thiolase
   CoA + 4 H+ + O-Succinylbenzoyl-CoA <-> Succinyl-CoA + Benzoyl-CoA  (cytosol)

2. Succinyl:benzoate CoA transferase
   4 H+ + Succinyl-CoA + Benzoate <-> Succinate + Benzoyl-CoA  (cytosol)

3. Succinyl:4-hydroxybenzoate CoA transferase
   4-Hydroxybenzoate + Succinyl-CoA <-> Succinate + 4 hydroxybenoyl CoA  (cytosol)

4. 4-hydroxybenzoylCoA reducatse
   6 H+ + 4 hydroxybenoyl CoA + Ferredoxin (reduced form 4:2) -> H2O + Benzoyl-CoA + Ferredoxin (oxidized form 4:2)  (cytosol)
   Genes: SEED_fig_6666666_289137_peg_1537

5. Benzaldehyde dehydrogenase, EC 1.2.1.29
   H2O + NAD+ + Benzaldehyde -> 2 H+ + NADH + Benzoate  (cytosol)
   Genes: SEED_fig_6666666_289137_peg_2952

6. P-cresol methylhydroxylase (membrane bound, enzyme)
   H2O + P-Cresol + 2 Periplasmic cytochromes c type oxidized -> 2 H+ + 4-Hydroxy-benzyl alcohol + 2 Periplasmic cytochromes c type - reduced  (periplasm)
   Genes: SEED_fig_6666666_289137_peg_10

7. P-cresol methylhydroxylase / 4-hydroxybenzyl alcohol dehydrogenase(membrane bound, enzyme)
   Menaquinone 8 [cytosol] + 4-Hydroxy-benzyl alcohol [periplasm] -> Menaquinol 8 [cytosol] + 4-Hydroxybenzaldehyde [periplasm]
   Genes: SEED_fig_6666666_289137_peg_10

8. VNDH 2, EC 1.2.1.64
   H2O + NAD+ + 4-Hydroxybenzaldehyde -> 4-Hydroxybenzoate + 2 H+ + NADH  (cytosol)
   Genes: SEED_fig_6666666_289137_peg_2952